One subsystem of 1307428.4 (emmamglass/PATHGENN), a genome-scale metabolic model of Fusobacterium nucleatum subsp. nucleatum ChDC F316: 11 reactions and 8 genes.
The model file names no subsystems; reactions are grouped by the subsystem or pathway that their identifiers have in BiGG, VMH, KEGG or MetaCyc, so a group may be only a fragment of its pathway.
Gene identifiers with a prefix, such as fnt:HMPREF0405_01583, appear to be sequence matches in KEGG and can belong to other species.

1. 4-epimerase, EC 5.1.3.2
   UDP-glucose <-> UDP-galactose  (cytosol)
   Genes: fnt:HMPREF0405_01583 or ftu:FTT_1462c or fnu:FN0378

2. UDPglucose:alpha-D-galactose-1-phosphate uridylyltransferase, EC 2.7.7.12
   UDP-glucose + D-Galactose 1-phosphate <-> UDP-galactose + Glucose-1-phosphate  (cytosol)
   Genes: fnu:FN2108

3. Protein-N(pai)-phosphohistidine:N-Acetyl-D-galactosamine N(pai)-phosphotransferase, EC 2.7.1.69
   N-Acetyl-beta-D-galactosamine + Protein N-pros-phosphohistidine <-> N-Acetyl-D-galactosamine 6-phosphate + Protein histidine  (cytosol)
   Genes: cbut:ATN24_03465

4. ATP:D-galactose 1-phosphotransferase, EC 2.7.1.6
   Galactose + ATP <-> ADP + H+ + D-Galactose 1-phosphate  (cytosol)
   Genes: fnu:FN2107

5. CTP:D-Tagatose 6-phosphate 1-phosphotransferase, EC 2.7.1.11
   D-Tagatose 6-phosphate + CTP <-> D-Tagatose 1,6-biphosphate + H+ + CDP  (cytosol)
   Genes: fnu:FN0410

6. ITP:D-Tagatose 6-phosphate 1-phosphotransferase, EC 2.7.1.11
   ITP + D-Tagatose 6-phosphate <-> IDP + H+ + D-Tagatose 1,6-biphosphate  (cytosol)
   Genes: fnu:FN0410

7. UTP:D-Tagatose 6-phosphate 1-phosphotransferase, EC 2.7.1.11
   UTP + D-Tagatose 6-phosphate <-> UDP + H+ + D-Tagatose 1,6-biphosphate  (cytosol)
   Genes: fnu:FN0410

8. ATP:D-tagatose-6-phosphate 1-phosphotransferase, EC 2.7.1.11, 2.7.1.144, 2.7.1.56
   ATP + D-Tagatose 6-phosphate <-> ADP + H+ + D-Tagatose 1,6-biphosphate  (cytosol)
   Genes: fnu:FN0410

9. Stachyose Fructohydrolase, EC 3.2.1.26
   Stachyose + H2O <-> Manninotriose + D-Fructose  (cytosol)
   Genes: fhw:RN87_09490

10. Sucrose Alpha-Glucohydrolase, EC 3.2.1.10, 3.2.1.20, 3.2.1.26
   H2O + Sucrose <-> D-Fructose + ALPHA-D-GLUCOSE  (cytosol)
   Genes: fhw:RN87_09490

11. Raffinose Fructohydrolase, EC 3.2.1.26
   Melitose + H2O <-> Melibiose + D-Fructose  (cytosol)
   Genes: fhw:RN87_09490

Genes: fnu:FN2108, fnt:HMPREF0405_01583, ftu:FTT_1462c, fnu:FN0378, cbut:ATN24_03465, fnu:FN2107, fnu:FN0410, fhw:RN87_09490

Subsystem: Galactose metabolism